P1_B6 (Mvgnu/glyclact): Phosphonate and phosphinate metabolism
Organism: an organism or community that the file does not name
3 reactions and 1 gene.
The model file names no subsystems; reactions are grouped by the subsystem or pathway that their identifiers have in BiGG, VMH, KEGG or MetaCyc, so a group may be only a fragment of its pathway.

reaction | equation | compartment | EC | gene rule | PMID
AEPTA: 2 aminoethylphosphonate pyruvate transaminase | 2-Aminoethylphosphonate + Pyruvate ⇌ L-Alanine + Phosphonoacetaldehyde + H+ | cytosol | - | - | -
PALDO2: Phosphonoaldehyde dehydrogenase   NADH | NADH + O2 + Phosphonoacetaldehyde ⇌ H2O + NAD+ + Phosphonoacetate | cytosol | - | - | -
PHNACH: Phosphonoacetate hydrolase | H2O + Phosphonoacetate → Acetate + Phosphate | cytosol | - | ODOCAPHA_04341 | -